One subsystem of iTgo2020_krishnan (maureencarey/paradigm), a genome-scale metabolic model of Toxoplasma gondii ME49: 10 reactions and 9 genes.

1. L-Phenylalanine:2-oxoglutarate aminotransferase, EC 2.6.1.1, 2.6.1.5, 2.6.1.9, 2.6.1.57
   2-Oxoglutarate + L-Phenylalanine <-> L-Glutamate + Phenylpyruvate  (cytosol)
   Genes: TGME49_248600

2. Phenylpyruvate keto-enol-isomerase, EC 5.3.2.1
   Phenylpyruvate <-> 2-Hydroxy-3-phenylpropenoate  (cytosol)
   Genes: TGME49_290040

3. L-Phenylalanine,tetrahydrobiopterin:oxygen oxidoreductase (4-hydroxylating), EC 1.14.16.1
   Oxygen + L-Phenylalanine + Tetrahydrobiopterin -> H2O + L-Tyrosine + Dihydrobiopterin  (cytosol)
   Genes: AAH1 [TGME49_287510]

4. Phenylacetaldehyde:NAD+ oxidoreductase, EC 1.2.1.5, 1.2.1.39
   H2O + NAD+ + Phenylacetaldehyde <-> NADH + 2 H+ + Phenylacetic acid  (cytosol)
   Genes: TGME49_222160

5. Aldehyde:NADP+ oxidoreductase, EC 1.2.1.5
   H2O + NADP+ + Phenylacetaldehyde <-> NADPH + 2 H+ + Phenylacetic acid  (cytosol)
   Genes: TGME49_222160

6. L-Phenylalanine,tetrahydrobiopterin:oxygen oxidoreductase (4-hydroxylating), EC 1.14.16.1
   Oxygen + L-Phenylalanine + Tetrahydrobiopterin -> H2O + L-Tyrosine + Dihydrobiopterin  (mitochondria)
   Genes: TGME49_212710 or AAH2 [TGME49_212740]

7. 4a-hydroxytetrahydrobiopterin hydro-lyase, EC 4.2.1.96
   4a-Hydroxytetrahydrobiopterin <-> H2O + Dihydrobiopterin  (mitochondria)
   Genes: TGME49_226010

8. 3-phenylpropanoate,NADH:oxygen oxidoreductase (2,3-hydroxylating), EC 1.14.12.19
   NADH + Oxygen + H+ + Phenylpropanoate -> NAD+ + cis-3-(Carboxy-ethyl)-3,5-cyclo-hexadiene-1,2-diol  (mitochondria)
   Genes: TGME49_207620

9. trans-cinnamate,NADH:oxygen oxidoreductase (2,3-hydroxylating), EC 1.14.12.19
   NADH + Oxygen + H+ + trans-Cinnamate -> NAD+ + cis-3-(3-Carboxyethenyl)-3,5-cyclohexadiene-1,2-diol  (mitochondria)
   Genes: TGME49_207620

10. 2,3-didehydroadipoyl-CoA:acetyl-CoA C-didehydroadipoyltransferase (double bond migration)
   CoA + 3-Oxo-5,6-dehydrosuberyl-CoA <-> Acetyl-CoA + 4 H+ + 5-Carboxy-2-pentenoyl-CoA  (mitochondria)
   Genes: TGME49_301120

Subsystem: Phenylalanine metabolism